36839.0 (lanl/friendlyNets): Nitrogen metabolism
Organism: Clostridium felsineum
5 reactions and 6 genes.
The model file names no subsystems; reactions are grouped by the subsystem or pathway that their identifiers have in BiGG, VMH, KEGG or MetaCyc, so a group may be only a fragment of its pathway.

- NADH + 2 NO + H+ <-> NAD + Nitrous oxide + H2O in the cytosol. nitrous-oxide:NAD+ oxidoreductase (EC 1.7.1.14), encoded by WP_077850884.1.
- H+ + H2CO3 <-> H2O + CO2 in the cytosol. carbonate hydro-lyase (carbon-dioxide-forming) (EC 4.2.1.1), encoded by WP_077851879.1.
- H2O + NAD + NH3 <-> Hydroxylamine + NADH + 2 H+ in the cytosol. ammonia:NAD+ oxidoreductase (EC 1.7.1.10, 1.7.99.1), encoded by WP_077832279.1.
- N2 + 16 H2O + 16 ATP + 8 Reducedferredoxin -> H2 + 16 ADP + 16 Phosphate + 2 NH3 + 6 H+ + 8 Oxidizedferredoxin in the cytosol. reduced ferredoxin:dinitrogen oxidoreductase (ATP-hydrolysing) (EC 1.18.6.1), encoded by WP_077853352.1 or WP_077835598.1 or WP_077853351.1.
- Carbamate + 2 H+ -> CO2 + NH3 in the cytosol. carbamate hydro-lyase (EC 3.5.1.110, 4.2.1.104), no gene assigned.